One subsystem of Mergem of  translated to metanetx (mergem v1.1.0) (natJimenez/eukaryo_methods), a genome-scale metabolic model of an organism or community that the file does not name: 3 reactions and 29 genes.

reaction | equation | compartment | EC | gene rule | PMID
phospholipid-hydroperoxide glutathione peroxidase GPX4 | 2 glutathione + a hydroperoxy-fatty-acyl-[lipid] -> glutathione disulfide + a hydroxy-fatty-acyl-[lipid] + H2O | cytosol | - | gp_EGV__NINE____NINE____FOUR____EIGHT____FOUR______FOUR____SIX______ONE__ or gp_EGW__ZERO____SEVEN____SIX____ZERO____FOUR______FOUR____SIX______ONE__ or gp_EGW__ONE____ONE____ONE____SIX____NINE______FOUR____SIX______ONE__ or gp_EGW__ZERO____SEVEN____SIX____ZERO____THREE______FOUR____SIX______ONE__ | -
glutathione reductase | glutathione disulfide + NADPH + H+ -> 2 glutathione + NADP+ | cytosol | - | gp_EGV__NINE____SEVEN____FIVE____NINE____FOUR______FOUR____SIX______ONE__ or gp_EGV__NINE____SEVEN____FIVE____NINE____THREE______FOUR____SIX______ONE__ or gp_EGV__NINE____EIGHT____FOUR____THREE____FIVE______FOUR____SIX______ONE__ | -
glutathione peroxidase | 2 glutathione + hydrogen peroxide -> glutathione disulfide + 2 H2O | cytosol | - | gp_EGW__ZERO____TWO____TWO____ZERO____NINE______FOUR____SIX______ONE__ or gp_EGW__ZERO____EIGHT____EIGHT____TWO____THREE______FOUR____SIX______ONE__ or gp_EGV__NINE____SIX____ONE____FOUR____ONE______FOUR____SIX______ONE__ or gp_EGW__ZERO____EIGHT____NINE____FOUR____TWO______FOUR____SIX______ONE__ or gp_EGV__NINE____SIX____ONE____FOUR____TWO______FOUR____SIX______ONE__ or gp_EGW__ONE____TWO____THREE____SIX____NINE______FOUR____SIX______ONE__ or gp_EGW__ZERO____SEVEN____SIX____FOUR____FOUR______FOUR____SIX______ONE__ or gp_EGW__ZERO____SEVEN____SIX____FOUR____THREE______FOUR____SIX______ONE__ or gp_EGW__ONE____TWO____ONE____FIVE____FOUR______FOUR____SIX______ONE__ or gp_EGW__ONE____TWO____ONE____FIVE____SIX______FOUR____SIX______ONE__ or gp_EGW__ONE____TWO____SEVEN____EIGHT____FOUR______FOUR____SIX______ONE__ or gp_EGW__ZERO____NINE____EIGHT____ONE____FIVE______FOUR____SIX______ONE__ or gp_EGV__NINE____NINE____FOUR____EIGHT____FOUR______FOUR____SIX______ONE__ or gp_EGV__NINE____SEVEN____NINE____FOUR____TWO______FOUR____SIX______ONE__ or gp_EGW__ZERO____FOUR____FOUR____SIX____EIGHT______FOUR____SIX______ONE__ or gp_EGW__ZERO____EIGHT____EIGHT____TWO____TWO______FOUR____SIX______ONE__ or gp_EGV__NINE____TWO____NINE____TWO____FOUR______FOUR____SIX______ONE__ or gp_EGV__NINE____THREE____NINE____EIGHT____SEVEN______FOUR____SIX______ONE__ or gp_EGW__ZERO____FOUR____FOUR____SEVEN____ZERO______FOUR____SIX______ONE__ or gp_EGV__NINE____THREE____NINE____EIGHT____EIGHT______FOUR____SIX______ONE__ or gp_EGW__ZERO____FOUR____FOUR____SIX____NINE______FOUR____SIX______ONE__ or gp_EGW__ZERO____SEVEN____FIVE____ONE____NINE______FOUR____SIX______ONE__ or gp_EGW__ZERO____FIVE____NINE____THREE____ZERO______FOUR____SIX______ONE__ | -

Genes: gp_EGV__NINE____NINE____FOUR____EIGHT____FOUR______FOUR____SIX______ONE__, gp_EGW__ZERO____SEVEN____SIX____ZERO____FOUR______FOUR____SIX______ONE__, gp_EGW__ONE____ONE____ONE____SIX____NINE______FOUR____SIX______ONE__, gp_EGW__ZERO____SEVEN____SIX____ZERO____THREE______FOUR____SIX______ONE__, gp_EGW__ZERO____TWO____TWO____ZERO____NINE______FOUR____SIX______ONE__, gp_EGW__ZERO____EIGHT____EIGHT____TWO____THREE______FOUR____SIX______ONE__, gp_EGV__NINE____SIX____ONE____FOUR____ONE______FOUR____SIX______ONE__, gp_EGW__ZERO____EIGHT____NINE____FOUR____TWO______FOUR____SIX______ONE__, gp_EGV__NINE____SIX____ONE____FOUR____TWO______FOUR____SIX______ONE__, gp_EGW__ONE____TWO____THREE____SIX____NINE______FOUR____SIX______ONE__, gp_EGW__ZERO____SEVEN____SIX____FOUR____FOUR______FOUR____SIX______ONE__, gp_EGW__ZERO____SEVEN____SIX____FOUR____THREE______FOUR____SIX______ONE__, gp_EGW__ONE____TWO____ONE____FIVE____FOUR______FOUR____SIX______ONE__, gp_EGW__ONE____TWO____ONE____FIVE____SIX______FOUR____SIX______ONE__, gp_EGW__ONE____TWO____SEVEN____EIGHT____FOUR______FOUR____SIX______ONE__, gp_EGW__ZERO____NINE____EIGHT____ONE____FIVE______FOUR____SIX______ONE__, gp_EGV__NINE____SEVEN____NINE____FOUR____TWO______FOUR____SIX______ONE__, gp_EGW__ZERO____FOUR____FOUR____SIX____EIGHT______FOUR____SIX______ONE__, gp_EGW__ZERO____EIGHT____EIGHT____TWO____TWO______FOUR____SIX______ONE__, gp_EGV__NINE____TWO____NINE____TWO____FOUR______FOUR____SIX______ONE__, gp_EGV__NINE____THREE____NINE____EIGHT____SEVEN______FOUR____SIX______ONE__, gp_EGW__ZERO____FOUR____FOUR____SEVEN____ZERO______FOUR____SIX______ONE__, gp_EGV__NINE____THREE____NINE____EIGHT____EIGHT______FOUR____SIX______ONE__, gp_EGW__ZERO____FOUR____FOUR____SIX____NINE______FOUR____SIX______ONE__, gp_EGW__ZERO____SEVEN____FIVE____ONE____NINE______FOUR____SIX______ONE__, gp_EGW__ZERO____FIVE____NINE____THREE____ZERO______FOUR____SIX______ONE__, gp_EGV__NINE____SEVEN____FIVE____NINE____FOUR______FOUR____SIX______ONE__, gp_EGV__NINE____SEVEN____FIVE____NINE____THREE______FOUR____SIX______ONE__, gp_EGV__NINE____EIGHT____FOUR____THREE____FIVE______FOUR____SIX______ONE__

Subsystem: glutathione-peroxide redox reactions